blankName (saracardoso/Metabolic_Models): Keratan sulfate degradation
Organism: Homo sapiens
76 reactions and 13 genes.

1. MAR07373, EC 3.2.1.51
   H2O + keratan sulfate I → 6-deoxy-L-galactose + keratan sulfate I, degradation product 1  (extracellular)
   Genes: FUCA2 or FUCA1

2. MAR07375, EC 3.2.1.51
   H2O + keratan sulfate I → 6-deoxy-L-galactose + keratan sulfate I, degradation product 1  (lysosome)
   Genes: FUCA2 or FUCA1

3. MAR07376, EC 3.5.1.26
   H2O + keratan sulfate I, degradation product 1 → [protein]-L-asparagine + keratan sulfate I, degradation product 2  (lysosome)
   Genes: AGA

4. MAR07377, EC 3.2.1.96
   H2O + keratan sulfate I, degradation product 2 → keratan sulfate I, degradation product 3 + N-acetylglucosamine  (lysosome)
   Genes: ENGASE

5. MAR07378, EC 3.1.6.4, 3.2.1.18, 3.2.1.23, 3.4.16.5
   H2O + keratan sulfate I, degradation product 3 → keratan sulfate I, degradation product 4 + N-acetylneuraminate  (lysosome)
   Genes: CTSA and GALNS and GLB1 and NEU1

6. MAR07379, EC 3.1.6.4, 3.2.1.18, 3.2.1.23, 3.4.16.5
   H2O + keratan sulfate I, degradation product 4 → H+ + keratan sulfate I, degradation product 5 + sulfate  (lysosome)
   Genes: CTSA and GALNS and GLB1 and NEU1

7. MAR07380, EC 3.1.6.4, 3.2.1.18, 3.2.1.23, 3.4.16.5
   2 H2O + keratan sulfate I, degradation product 5 → 2 galactose + keratan sulfate I, degradation product 6  (lysosome)
   Genes: CTSA and GALNS and GLB1 and NEU1

8. MAR07381, EC 3.1.6.14
   H2O + keratan sulfate I, degradation product 6 → H+ + keratan sulfate I, degradation product 7 + sulfate  (lysosome)
   Genes: GNS

9. MAR07383, EC 3.2.1.52
   2 H2O + keratan sulfate I, degradation product 7 → keratan sulfate I, degradation product 8 + 2 N-acetylglucosamine  (lysosome)
   Genes: HEXB or HEXD or HEXA

10. MAR07384, EC 3.1.6.4, 3.2.1.18, 3.2.1.23, 3.4.16.5
   H2O + keratan sulfate I, degradation product 8 → galactose + keratan sulfate I, degradation product 9  (lysosome)
   Genes: CTSA and GALNS and GLB1 and NEU1

11. MAR07385, EC 3.1.6.14
   H2O + keratan sulfate I, degradation product 9 → H+ + keratan sulfate I, degradation product 10 + sulfate  (lysosome)
   Genes: GNS

12. MAR07386, EC 3.2.1.52
   H2O + keratan sulfate I, degradation product 10 → keratan sulfate I, degradation product 11 + N-acetylglucosamine  (lysosome)
   Genes: HEXB or HEXD or HEXA

13. MAR07388, EC 3.1.6.4, 3.2.1.18, 3.2.1.23, 3.4.16.5
   H2O + keratan sulfate I, degradation product 11 → galactose + keratan sulfate I, degradation product 12  (lysosome)
   Genes: CTSA and GALNS and GLB1 and NEU1

14. MAR07389, EC 3.1.6.14
   H2O + keratan sulfate I, degradation product 12 → H+ + keratan sulfate I, degradation product 13 + sulfate  (lysosome)
   Genes: GNS

15. MAR07390, EC 3.2.1.52
   H2O + keratan sulfate I, degradation product 13 → keratan sulfate I, degradation product 14 + N-acetylglucosamine  (lysosome)
   Genes: HEXB or HEXD or HEXA

16. MAR07392, EC 3.1.6.4, 3.2.1.18, 3.2.1.23, 3.4.16.5
   H2O + keratan sulfate I, degradation product 14 → galactose + keratan sulfate I, degradation product 15  (lysosome)
   Genes: CTSA and GALNS and GLB1 and NEU1

17. MAR07393, EC 3.1.6.14
   H2O + keratan sulfate I, degradation product 15 → H+ + keratan sulfate I, degradation product 16 + sulfate  (lysosome)
   Genes: GNS

18. MAR07394, EC 3.2.1.52
   H2O + keratan sulfate I, degradation product 16 → keratan sulfate I, degradation product 17 + N-acetylglucosamine  (lysosome)
   Genes: HEXB or HEXD or HEXA

19. MAR07396, EC 3.1.6.4, 3.2.1.18, 3.2.1.23, 3.4.16.5
   H2O + keratan sulfate I, degradation product 17 → galactose + keratan sulfate I, degradation product 18  (lysosome)
   Genes: CTSA and GALNS and GLB1 and NEU1

20. MAR07397, EC 3.1.6.14
   H2O + keratan sulfate I, degradation product 18 → H+ + keratan sulfate I, degradation product 19 + sulfate  (lysosome)
   Genes: GNS

21. MAR07399, EC 3.2.1.52
   H2O + keratan sulfate I, degradation product 19 → keratan sulfate I, degradation product 20 + N-acetylglucosamine  (lysosome)
   Genes: HEXB or HEXD or HEXA

22. MAR07400, EC 3.1.6.4, 3.2.1.18, 3.2.1.23, 3.4.16.5
   H2O + keratan sulfate I, degradation product 20 → galactose + keratan sulfate I, degradation product 21  (lysosome)
   Genes: CTSA and GALNS and GLB1 and NEU1

23. MAR07401, EC 3.1.6.14
   H2O + keratan sulfate I, degradation product 21 → H+ + keratan sulfate I, degradation product 22 + sulfate  (lysosome)
   Genes: GNS

24. MAR07402, EC 3.2.1.52
   H2O + keratan sulfate I, degradation product 22 → keratan sulfate I, degradation product 23 + N-acetylglucosamine  (lysosome)
   Genes: HEXB or HEXD or HEXA

25. MAR07404, EC 3.1.6.4, 3.2.1.18, 3.2.1.23, 3.4.16.5
   H2O + keratan sulfate I, degradation product 23 → galactose + keratan sulfate I, degradation product 24  (lysosome)
   Genes: CTSA and GALNS and GLB1 and NEU1

26. MAR07405, EC 3.1.6.14
   H2O + keratan sulfate I, degradation product 24 → H+ + keratan sulfate I, degradation product 25 + sulfate  (lysosome)
   Genes: GNS

27. MAR07406, EC 3.2.1.52
   H2O + keratan sulfate I, degradation product 25 → keratan sulfate I, degradation product 26 + N-acetylglucosamine  (lysosome)
   Genes: HEXB or HEXD or HEXA

28. MAR07408, EC 3.1.6.4, 3.2.1.18, 3.2.1.23, 3.4.16.5
   H2O + keratan sulfate I, degradation product 26 → galactose + keratan sulfate I, degradation product 27  (lysosome)
   Genes: CTSA and GALNS and GLB1 and NEU1

29. MAR07409, EC 3.1.6.14
   H2O + keratan sulfate I, degradation product 27 → H+ + keratan sulfate I, degradation product 28 + sulfate  (lysosome)
   Genes: GNS

30. MAR07410, EC 3.2.1.52
   H2O + keratan sulfate I, degradation product 28 → keratan sulfate I, degradation product 29 + N-acetylglucosamine  (lysosome)
   Genes: HEXB or HEXD or HEXA

31. MAR07412, EC 3.1.6.4, 3.2.1.18, 3.2.1.23, 3.4.16.5
   H2O + keratan sulfate I, degradation product 29 → galactose + keratan sulfate I, degradation product 30  (lysosome)
   Genes: CTSA and GALNS and GLB1 and NEU1

32. MAR07413, EC 3.1.6.14
   H2O + keratan sulfate I, degradation product 30 → H+ + keratan sulfate I, degradation product 31 + sulfate  (lysosome)
   Genes: GNS

33. MAR07414, EC 3.2.1.52
   H2O + keratan sulfate I, degradation product 31 → keratan sulfate I, degradation product 32 + N-acetylglucosamine  (lysosome)
   Genes: HEXB or HEXD or HEXA

34. MAR07416, EC 3.1.6.4, 3.2.1.18, 3.2.1.23, 3.4.16.5
   H2O + keratan sulfate I, degradation product 32 → galactose + keratan sulfate I, degradation product 33  (lysosome)
   Genes: CTSA and GALNS and GLB1 and NEU1

35. MAR07417, EC 3.1.6.14
   H2O + keratan sulfate I, degradation product 33 → H+ + keratan sulfate I, degradation product 34 + sulfate  (lysosome)
   Genes: GNS

36. MAR07419, EC 3.2.1.52
   H2O + keratan sulfate I, degradation product 34 → keratan sulfate I, degradation product 35 + N-acetylglucosamine  (lysosome)
   Genes: HEXB or HEXD or HEXA

37. MAR07420, EC 3.1.6.4, 3.2.1.18, 3.2.1.23, 3.4.16.5
   H2O + keratan sulfate I, degradation product 35 → galactose + keratan sulfate I, degradation product 36  (lysosome)
   Genes: CTSA and GALNS and GLB1 and NEU1

38. MAR07421, EC 3.1.6.14
   H2O + keratan sulfate I, degradation product 36 → H+ + keratan sulfate I, degradation product 37 + sulfate  (lysosome)
   Genes: GNS

39. MAR07422, EC 3.2.1.52
   H2O + keratan sulfate I, degradation product 37 → keratan sulfate I, degradation product 38 + N-acetylglucosamine  (lysosome)
   Genes: HEXB or HEXD or HEXA

40. MAR07424, EC 3.1.6.4, 3.2.1.18, 3.2.1.23, 3.4.16.5
   H2O + keratan sulfate I, degradation product 38 → galactose + keratan sulfate I, degradation product 39  (lysosome)
   Genes: CTSA and GALNS and GLB1 and NEU1

41. MAR07425, EC 3.2.1.52
   H2O + keratan sulfate I, degradation product 39 → keratan sulfate I, degradation product 40 + N-acetylglucosamine  (lysosome)
   Genes: HEXB or HEXD or HEXA

42. MAR07426, EC 3.1.6.4, 3.2.1.18, 3.2.1.23, 3.4.16.5
   H2O + keratan sulfate I, degradation product 40 → galactose + keratan sulfate I, degradation product 41  (lysosome)
   Genes: CTSA and GALNS and GLB1 and NEU1

43. MAR07427, EC 3.2.1.52
   H2O + keratan sulfate I, degradation product 41 → (alpha-D-mannosyl)2-beta-D-mannosyl-N-acetylglucosamine + N-acetylglucosamine  (lysosome)
   Genes: HEXB or HEXD or HEXA

44. MAR07423, EC 3.2.1.52
   2 H2O + keratan sulfate I, degradation product 36 → H+ + keratan sulfate I, degradation product 38 + N-acetylglucosamine + sulfate  (lysosome)
   Genes: HEXB or HEXD or HEXA

45. MAR07418, EC 3.2.1.52
   2 H2O + keratan sulfate I, degradation product 33 → H+ + keratan sulfate I, degradation product 35 + N-acetylglucosamine + sulfate  (lysosome)
   Genes: HEXB or HEXD or HEXA

46. MAR07415, EC 3.2.1.52
   2 H2O + keratan sulfate I, degradation product 30 → H+ + keratan sulfate I, degradation product 32 + N-acetylglucosamine + sulfate  (lysosome)
   Genes: HEXB or HEXD or HEXA

47. MAR07411, EC 3.2.1.52
   2 H2O + keratan sulfate I, degradation product 27 → H+ + keratan sulfate I, degradation product 29 + N-acetylglucosamine + sulfate  (lysosome)
   Genes: HEXB or HEXD or HEXA

48. MAR07407, EC 3.2.1.52
   2 H2O + keratan sulfate I, degradation product 24 → H+ + keratan sulfate I, degradation product 26 + N-acetylglucosamine + sulfate  (lysosome)
   Genes: HEXB or HEXD or HEXA

49. MAR07403, EC 3.2.1.52
   2 H2O + keratan sulfate I, degradation product 21 → H+ + keratan sulfate I, degradation product 23 + N-acetylglucosamine + sulfate  (lysosome)
   Genes: HEXB or HEXD or HEXA

50. MAR07398, EC 3.2.1.52
   2 H2O + keratan sulfate I, degradation product 18 → H+ + keratan sulfate I, degradation product 20 + N-acetylglucosamine + sulfate  (lysosome)
   Genes: HEXB or HEXD or HEXA

51. MAR07395, EC 3.2.1.52
   2 H2O + keratan sulfate I, degradation product 15 → H+ + keratan sulfate I, degradation product 17 + N-acetylglucosamine + sulfate  (lysosome)
   Genes: HEXB or HEXD or HEXA

52. MAR07391, EC 3.2.1.52
   2 H2O + keratan sulfate I, degradation product 12 → H+ + keratan sulfate I, degradation product 14 + N-acetylglucosamine + sulfate  (lysosome)
   Genes: HEXB or HEXD or HEXA

53. MAR07387, EC 3.2.1.52
   2 H2O + keratan sulfate I, degradation product 9 → H+ + keratan sulfate I, degradation product 11 + N-acetylglucosamine + sulfate  (lysosome)
   Genes: HEXB or HEXD or HEXA

54. MAR07382, EC 3.2.1.52
   3 H2O + keratan sulfate I, degradation product 6 → H+ + keratan sulfate I, degradation product 8 + 2 N-acetylglucosamine + sulfate  (lysosome)
   Genes: HEXB or HEXD or HEXA

55. MAR07455, EC 3.1.6.4, 3.2.1.18, 3.2.1.23, 3.4.16.5
   H2O + keratan sulfate II (core 2-linked) → keratan sulfate II (core 2-linked), degradation product 1 + N-acetylneuraminate  (lysosome)
   Genes: CTSA and GALNS and GLB1 and NEU1

56. MAR07456, EC 3.1.6.4, 3.2.1.18, 3.2.1.23, 3.4.16.5
   H2O + keratan sulfate II (core 2-linked), degradation product 1 → H+ + keratan sulfate II (core 2-linked), degradation product 2 + sulfate  (lysosome)
   Genes: CTSA and GALNS and GLB1 and NEU1

57. MAR07457, EC 3.1.6.4, 3.2.1.18, 3.2.1.23, 3.4.16.5
   2 H2O + keratan sulfate II (core 2-linked), degradation product 2 → 2 galactose + keratan sulfate II (core 2-linked), degradation product 3  (lysosome)
   Genes: CTSA and GALNS and GLB1 and NEU1

58. MAR07458, EC 3.1.6.14
   H2O + keratan sulfate II (core 2-linked), degradation product 3 → H+ + keratan sulfate II (core 2-linked), degradation product 4 + sulfate  (lysosome)
   Genes: GNS

59. MAR07460, EC 3.2.1.52
   H2O + keratan sulfate II (core 2-linked), degradation product 4 → keratan sulfate II (core 2-linked), degradation product 5 + N-acetylglucosamine  (lysosome)
   Genes: HEXB or HEXD or HEXA

60. MAR07461, EC 3.1.6.4, 3.2.1.18, 3.2.1.23, 3.4.16.5
   H2O + keratan sulfate II (core 2-linked), degradation product 5 → galactose + keratan sulfate II (core 2-linked), degradation product 6  (lysosome)
   Genes: CTSA and GALNS and GLB1 and NEU1

61. MAR07462, EC 3.2.1.52
   2 H2O + keratan sulfate II (core 2-linked), degradation product 6 → H+ + keratan sulfate II (core 2-linked), degradation product 8 + N-acetylglucosamine + sulfate  (lysosome)
   Genes: HEXB or HEXD or HEXA

62. MAR07465, EC 3.1.6.4, 3.2.1.18, 3.2.1.23, 3.4.16.5
   H2O + keratan sulfate II (core 2-linked), degradation product 8 → galactose + keratan sulfate II (core 2-linked), degradation product 9  (lysosome)
   Genes: CTSA and GALNS and GLB1 and NEU1

63. MAR07466, EC 3.2.1.52
   H2O + keratan sulfate II (core 2-linked), degradation product 9 → F1alpha + N-acetylglucosamine  (lysosome)
   Genes: HEXB or HEXD or HEXA

64. MAR07467, EC 3.1.6.4, 3.2.1.18, 3.2.1.23, 3.4.16.5
   F1alpha + H2O → core 6 + galactose  (lysosome)
   Genes: CTSA and GALNS and GLB1 and NEU1

65. MAR07468
   core 6 + H2O → N-acetylglucosamine + Tn-antigen  (lysosome)

66. MAR07469, EC 3.2.1.49
   H+ + Tn-antigen + UDP → [protein]-L-serine + UDP-N-acetyl-D-galactosamine  (lysosome)
   Genes: NAGA

67. N-Acetylgalactosaminidase, Alpha-, EC 3.2.1.49
   H+ + Tn-antigen + UDP → UDP-N-acetyl-D-galactosamine + Protein-Linked Serine Or Threonine Residue (O-Glycosylation Site)  (lysosome)
   Genes: NAGA
   Evidence: PMID 2174888, 2551294

68. MAR07463, EC 3.1.6.14
   H2O + keratan sulfate II (core 2-linked), degradation product 6 → H+ + keratan sulfate II (core 2-linked), degradation product 7 + sulfate  (lysosome)
   Genes: GNS

69. MAR07464, EC 3.2.1.52
   H2O + keratan sulfate II (core 2-linked), degradation product 7 → keratan sulfate II (core 2-linked), degradation product 8 + N-acetylglucosamine  (lysosome)
   Genes: HEXB or HEXD or HEXA

70. MAR07459, EC 3.2.1.52
   2 H2O + keratan sulfate II (core 2-linked), degradation product 3 → H+ + keratan sulfate II (core 2-linked), degradation product 5 + N-acetylglucosamine + sulfate  (lysosome)
   Genes: HEXB or HEXD or HEXA

71. MAR07484, EC 3.1.6.4, 3.2.1.18, 3.2.1.23, 3.4.16.5
   H2O + keratan sulfate II (core 4-linked) → keratan sulfate II (core 4-linked), degradation product 1 + N-acetylneuraminate  (lysosome)
   Genes: CTSA and GALNS and GLB1 and NEU1

72. MAR07485, EC 3.1.6.4, 3.2.1.18, 3.2.1.23, 3.4.16.5
   H2O + keratan sulfate II (core 4-linked), degradation product 1 → H+ + keratan sulfate II (core 4-linked), degradation product 2 + sulfate  (lysosome)
   Genes: CTSA and GALNS and GLB1 and NEU1

73. MAR07486, EC 3.1.6.4, 3.2.1.18, 3.2.1.23, 3.4.16.5
   2 H2O + keratan sulfate II (core 4-linked), degradation product 2 → 2 galactose + keratan sulfate II (core 4-linked), degradation product 3  (lysosome)
   Genes: CTSA and GALNS and GLB1 and NEU1

74. MAR07487, EC 3.1.6.14
   H2O + keratan sulfate II (core 4-linked), degradation product 3 → H+ + keratan sulfate II (core 4-linked), degradation product 4 + sulfate  (lysosome)
   Genes: GNS

75. MAR07489, EC 3.2.1.52
   2 H2O + keratan sulfate II (core 4-linked), degradation product 4 → keratan sulfate II (core 2-linked), degradation product 5 + 2 N-acetylglucosamine  (lysosome)
   Genes: HEXB or HEXD or HEXA

76. MAR07488, EC 3.2.1.52
   3 H2O + keratan sulfate II (core 4-linked), degradation product 3 → H+ + keratan sulfate II (core 2-linked), degradation product 5 + 2 N-acetylglucosamine + sulfate  (lysosome)
   Genes: HEXB or HEXD or HEXA

Genes: FUCA2, FUCA1, AGA, ENGASE, CTSA, GALNS, GLB1, NEU1, GNS, HEXB, HEXD, HEXA, NAGA